Metabolic pathways - Klebsiella pasteurii (part 9 of 11)
KEGG pathway kpas01100
Organism: Klebsiella pasteurii (Prokaryotes > Bacteria > Enterobacteria > Klebsiella)
Genes are placed on KEGG's reference pathway by orthology. The organism may not use every step.

[Further reactions]
3D-3,5/4-Trihydroxycyclohexane-1,2-dione <=> 5-Deoxy-D-glucuronate. 3D-3,5/4-Trihydroxycyclohexane-1,2-dione + H2O <=> 5-Deoxy-D-glucuronate (R08603, EC 3.7.1.22). Catalysed by 3D-(3,5/4)-trihydroxycyclohexane-1,2-dione acylhydrolase (decyclizing): iolD (LUW96_09575).
5-Deoxy-D-glucuronate <=> 2-Deoxy-5-keto-D-gluconic acid (R08503, EC 5.3.1.30). Catalysed by 5-deoxy-glucuronate isomerase: iolB (LUW96_09560).
Menaquinone <=> Menaquinol. Menaquinone + H+ + NADH <=> Menaquinol + NAD+ (R02964, EC 1.6.5.2). Catalysed by NAD(P)H dehydrogenase (quinone): LUW96_08770, LUW96_10045; NAD(P)H dehydrogenase (quinone): wrbA (LUW96_17585); NAD(P)H dehydrogenase (quinone): LUW96_09200.
4-Hydroxybenzoate <=> 4-Hydroxybenzaldehyde. 4-Hydroxybenzaldehyde + NAD+ + H2O <=> 4-Hydroxybenzoate + NADH + H+ (R01293, EC 1.2.1.28). Catalysed by benzaldehyde dehydrogenase (NAD): LUW96_20310.
4-Hydroxybenzaldehyde <=> 4-Cresol. 4-Cresol + 4 Oxidized azurin + H2O <=> 4-Hydroxybenzaldehyde + 4 Reduced azurin + 4 H+ (R02675, EC 1.17.9.1). Catalysed by 4-cresol dehydrogenase (hydroxylating) flavoprotein subunit: LUW96_25075.
4-Hydroxybenzoate <=> 3,4-Dihydroxybenzoate. 4-Hydroxybenzoate + Oxygen + NADPH + H+ <=> 3,4-Dihydroxybenzoate + NADP+ + H2O (R01298, EC 1.14.13.2). Catalysed by p-hydroxybenzoate 3-monooxygenase: pobA (LUW96_10470).
2-Polyprenyl-6-methoxyphenol <=> 2-Polyprenyl-6-methoxy-1,4-benzoquinone. 2-Polyprenyl-6-methoxyphenol + Oxygen <=> 2-Polyprenyl-6-methoxy-1,4-benzoquinone + H2O (R08773, EC 1.14.13.-). Catalysed by 2-octaprenyl-6-methoxyphenol hydroxylase: ubiH.
2-Polyprenyl-6-methoxy-1,4-benzoquinone <=> 2-Polyprenyl-3-methyl-6-methoxy-1,4-benzoquinone. 2-Polyprenyl-6-methoxy-1,4-benzoquinone + S-Adenosyl-L-methionine <=> 2-Polyprenyl-3-methyl-6-methoxy-1,4-benzoquinone + S-Adenosyl-L-homocysteine (R08774). Catalysed by demethylmenaquinone methyltransferase / 2-methoxy-6-polyprenyl-1,4-benzoquinol methylase: ubiE.
2-Polyprenyl-3-methyl-6-methoxy-1,4-benzoquinone <=> 2-Polyprenyl-3-methyl-5-hydroxy-6-methoxy-1,4-benzoquinone. 2-Polyprenyl-3-methyl-6-methoxy-1,4-benzoquinone + Reduced acceptor + Oxygen <=> 2-Polyprenyl-3-methyl-5-hydroxy-6-methoxy-1,4-benzoquinone + Acceptor + H2O (R08775, EC 1.14.13.-). Catalysed by 3-demethoxyubiquinol 3-hydroxylase: ubiF.
Links Ubiquinol and Ubiquinone. 2 Ubiquinol + Oxygen + 4 H+ <=> 2 Ubiquinone + 2 H2O + 4 H+ (R11325, EC 7.1.1.7). Catalysed by cytochrome bd ubiquinol oxidase subunit I: cydA (LUW96_15440), LUW96_20245, LUW96_22945; cytochrome bd ubiquinol oxidase subunit II: cydB (LUW96_15445), cydB (LUW96_20240), cydB (LUW96_22950).
Links Ubiquinol and Ubiquinone. 2 Ubiquinol + Oxygen + 8 H+ <=> 2 Ubiquinone + 2 H2O + 8 H+ (R11335, EC 7.1.1.3). Catalysed by cytochrome o ubiquinol oxidase subunit II: cyoA (LUW96_13055); cytochrome o ubiquinol oxidase subunit I: cyoB (LUW96_13050).
L-Homocysteine <=> L-Methionine. S-Methyl-L-methionine + L-Homocysteine <=> 2 L-Methionine (R11063, EC 2.1.1.10). Catalysed by homocysteine S-methyltransferase: mmuM (LUW96_12500).
meso-2,6-Diaminoheptanedioate <=> UDP-N-acetylmuramoyl-L-alanyl-gamma-D-glutamyl-meso-2,6-diaminopimelate. ATP + UDP-N-acetylmuramoyl-L-alanyl-D-glutamate + meso-2,6-Diaminoheptanedioate <=> ADP + Orthophosphate + UDP-N-acetylmuramoyl-L-alanyl-gamma-D-glutamyl-meso-2,6-diaminopimelate (R02788, EC 6.3.2.13). Catalysed by UDP-N-acetylmuramoyl-L-alanyl-D-glutamate--2,6-diaminopimelate ligase: murE (LUW96_11175).
UDP-N-acetylmuramoyl-L-alanyl-gamma-D-glutamyl-meso-2,6-diaminopimelate <=> UDP-N-acetylmuramoyl-L-alanyl-D-glutamyl-6-carboxy-L-lysyl-D-alanyl-D-alanine. ATP + UDP-N-acetylmuramoyl-L-alanyl-gamma-D-glutamyl-meso-2,6-diaminopimelate + D-Alanyl-D-alanine <=> ADP + Orthophosphate + UDP-N-acetylmuramoyl-L-alanyl-D-glutamyl-6-carboxy-L-lysyl-D-alanyl-D-alanine (R04617, EC 6.3.2.10). Catalysed by UDP-N-acetylmuramoyl-tripeptide--D-alanyl-D-alanine ligase: murF (LUW96_11180).
UDP-N-acetylmuramoyl-L-alanyl-D-glutamyl-6-carboxy-L-lysyl-D-alanyl-D-alanine <=> Undecaprenyl-diphospho-N-acetylmuramoyl-L-alanyl-D-glutamyl-meso-2,6-diaminopimeloyl-D-alanyl-D-alanine. UDP-N-acetylmuramoyl-L-alanyl-D-glutamyl-6-carboxy-L-lysyl-D-alanyl-D-alanine + di-trans,poly-cis-Undecaprenyl phosphate <=> UMP + Undecaprenyl-diphospho-N-acetylmuramoyl-L-alanyl-D-glutamyl-meso-2,6-diaminopimeloyl-D-alanyl-D-alanine (R05630, EC 2.7.8.13). Catalysed by phospho-N-acetylmuramoyl-pentapeptide-transferase: mraY (LUW96_11185).
Undecaprenyl-diphospho-N-acetylmuramoyl-L-alanyl-D-glutamyl-meso-2,6-diaminopimeloyl-D-alanyl-D-alanine <=> Undecaprenyl-diphospho-N-acetylmuramoyl-(N-acetylglucosamine)-L-alanyl-D-glutamyl-meso-2,6-diaminopimeloyl-D-alanyl-D-alanine. Undecaprenyl-diphospho-N-acetylmuramoyl-L-alanyl-D-glutamyl-meso-2,6-diaminopimeloyl-D-alanyl-D-alanine + UDP-N-acetyl-alpha-D-glucosamine <=> Undecaprenyl-diphospho-N-acetylmuramoyl-(N-acetylglucosamine)-L-alanyl-D-glutamyl-meso-2,6-diaminopimeloyl-D-alanyl-D-alanine + UDP (R05032, EC 2.4.1.227). Catalysed by UDP-N-acetylglucosamine--N-acetylmuramyl-(pentapeptide) pyrophosphoryl-undecaprenol N-acetylglucosamine transferase: murG (LUW96_11200).
UDP-glucose <=> D-Glucose 1-phosphate. UDP-glucose + H2O <=> UMP + D-Glucose 1-phosphate (R00287, EC 3.6.1.9). Catalysed by nucleoside triphosphate diphosphatase: mazG.
Sucrose <=> D-Glucose + D-Fructose. Sucrose + H2O <=> D-Fructose + D-Glucose (R00801, EC 3.2.1.20, 3.2.1.26). Catalysed by alpha-glucosidase: malZ (LUW96_12725), LUW96_15995, LUW96_22985; beta-fructofuranosidase: LUW96_01835, LUW96_14170.
alpha,alpha-Trehalose <=> D-Glucose. alpha,alpha-Trehalose + H2O <=> 2 D-Glucose (R00010, EC 3.2.1.28). Catalysed by alpha,alpha-trehalase: LUW96_05210, LUW96_24085.
UDP-glucose <=> alpha,alpha'-Trehalose 6-phosphate. UDP-glucose + alpha-D-Glucose 6-phosphate <=> UDP + alpha,alpha'-Trehalose 6-phosphate (R02737, EC 2.4.1.15). Catalysed by trehalose 6-phosphate synthase: otsA (LUW96_24625).
alpha,alpha'-Trehalose 6-phosphate <=> D-Glucose. H2O + alpha,alpha'-Trehalose 6-phosphate <=> D-Glucose + D-Glucose 6-phosphate (R00837, EC 3.2.1.122, 3.2.1.93). Catalysed by trehalose-6-phosphate hydrolase: treC (LUW96_09420); maltose-6'-phosphate glucosidase: LUW96_00285, LUW96_06420, LUW96_25345.
alpha,alpha'-Trehalose 6-phosphate <=> alpha,alpha-Trehalose. alpha,alpha'-Trehalose 6-phosphate + H2O <=> alpha,alpha-Trehalose + Orthophosphate (R02778, EC 3.1.3.12). Catalysed by trehalose 6-phosphate phosphatase: otsB (LUW96_24630).
UDP-glucose <=> Cellulose. UDP-glucose + Cellulose <=> UDP + Cellulose (R02889, EC 2.4.1.12). Catalysed by cellulose synthase (UDP-forming): bcsA (LUW96_05290), bcsA (LUW96_05345).
Cellobiose <=> D-Glucose. Cellobiose + H2O <=> 2 D-Glucose (R00306, EC 3.2.1.21). Catalysed by beta-glucosidase: LUW96_18725, LUW96_24070, bglX.
Cellodextrin <=> Cellobiose. Cellodextrin + (n-2) H2O <=> (n-2) D-Glucose + Cellobiose (R02887, EC 3.2.1.21). Catalysed by beta-glucosidase: LUW96_18725, LUW96_24070, bglX.
beta-D-Glucoside <=> D-Glucose. beta-D-Glucoside + H2O <=> D-Glucose + ROH (R03527, EC 3.2.1.21). Catalysed by beta-glucosidase: LUW96_18725, LUW96_24070, bglX.
D-Glucarate <=> 5-Dehydro-4-deoxy-D-glucarate. D-Glucarate <=> 5-Dehydro-4-deoxy-D-glucarate + H2O (R02752, EC 4.2.1.40). Catalysed by glucarate dehydratase: gudD (LUW96_01265).
5-Dehydro-4-deoxy-D-glucarate <=> 2-Hydroxy-3-oxopropanoate. 5-Dehydro-4-deoxy-D-glucarate <=> Pyruvate + 2-Hydroxy-3-oxopropanoate (R02754, EC 4.1.2.20). Catalysed by 2-dehydro-3-deoxyglucarate aldolase: garL.
D-Glucarate <=> 2-Dehydro-3-deoxy-D-glucarate. D-Glucarate <=> 2-Dehydro-3-deoxy-D-glucarate + H2O (R08056, EC 4.2.1.40). Catalysed by glucarate dehydratase: gudD.
L-Gulonate <=> D-Fructuronate. L-Gulonate + NAD+ <=> D-Fructuronate + NADH + H+ (R10848, EC 1.1.1.380). Catalysed by L-gulonate 5-dehydrogenase: LUW96_22265.
3-Dehydro-L-gulonate <=> (4R,5S)-4,5,6-Trihydroxy-2,3-dioxohexanoate. 3-Dehydro-L-gulonate + NAD+ <=> (4R,5S)-4,5,6-Trihydroxy-2,3-dioxohexanoate + NADH + H+ (R02637, EC 1.1.1.130). Catalysed by 3-dehydro-L-gulonate 2-dehydrogenase: yiaK (LUW96_05610).
3-Dehydro-L-gulonate <=> (4R,5S)-4,5,6-Trihydroxy-2,3-dioxohexanoate. 3-Dehydro-L-gulonate + NADP+ <=> (4R,5S)-4,5,6-Trihydroxy-2,3-dioxohexanoate + NADPH + H+ (R02639, EC 1.1.1.130). Catalysed by 3-dehydro-L-gulonate 2-dehydrogenase: yiaK.
3-Dehydro-L-gulonate <=> 3-Dehydro-L-gulonate 6-phosphate. 3-Dehydro-L-gulonate + ATP <=> 3-Dehydro-L-gulonate 6-phosphate + ADP (R07127, EC 2.7.1.53). Catalysed by L-xylulokinase: LUW96_05640, LUW96_15195, LUW96_21595.
L-Xylulose <=> L-Xylulose 5-phosphate. ATP + L-Xylulose <=> ADP + L-Xylulose 5-phosphate (R01901, EC 2.7.1.53). Catalysed by L-xylulokinase: LUW96_05640, LUW96_15195, LUW96_21595.
L-Xylulose <=> L-Xylulose 1-phosphate. ATP + L-Xylulose <=> ADP + L-Xylulose 1-phosphate (R01902, EC 2.7.1.5). Catalysed by rhamnulokinase: rhaB (LUW96_07125).
L-Xylulose 1-phosphate <=> Glycolaldehyde. L-Xylulose 1-phosphate <=> Glycerone phosphate + Glycolaldehyde (R01785, EC 4.1.2.19). Catalysed by rhamnulose-1-phosphate aldolase: rhaD (LUW96_07115).
L-Arabinose <=> L-Ribulose (R01761, EC 5.3.1.4). Catalysed by L-arabinose isomerase: araA (LUW96_11035).
O-Succinyl-L-homoserine <=> 2-Oxobutanoate. O-Succinyl-L-homoserine + H2O <=> 2-Oxobutanoate + Succinate + Ammonia (R00999, EC 2.5.1.48). Catalysed by cystathionine gamma-synthase: metB.
O-Succinyl-L-homoserine <=> L-Homocysteine. O-Succinyl-L-homoserine + Hydrogen sulfide <=> L-Homocysteine + Succinate (R01288, EC 2.5.1.48). Catalysed by cystathionine gamma-synthase: metB.
Indolepyruvate <=> Indole-3-acetaldehyde. Indolepyruvate <=> Indole-3-acetaldehyde + CO2 (R01974, EC 4.1.1.74). Catalysed by indolepyruvate decarboxylase: LUW96_27380.
(Indol-3-yl)acetamide <=> Indole-3-acetate. (Indol-3-yl)acetamide + H2O <=> Indole-3-acetate + Ammonia (R03096, EC 3.5.1.4). Catalysed by amidase: LUW96_10065, LUW96_14445, LUW96_21045.
(Indol-3-yl)acetamide <=> 3-Indoleacetonitrile. (Indol-3-yl)acetamide <=> 3-Indoleacetonitrile + H2O (R04020, EC 4.2.1.84). Catalysed by nitrile hydratase subunit alpha: nthA (LUW96_21040); nitrile hydratase subunit beta: nthB (LUW96_21035).
3-Indoleacetonitrile <=> Indole-3-acetate. 3-Indoleacetonitrile + 2 H2O <=> Indole-3-acetate + Ammonia (R03093, EC 3.5.5.1). Catalysed by nitrilase: LUW96_26105, LUW96_28315.
Phenylacetyl-CoA <=> Phenylacetic acid. Phenylacetyl-CoA + H2O <=> Phenylacetic acid + CoA (R09840, EC 3.1.2.-). Catalysed by acyl-CoA thioesterase: paaI (LUW96_19975).
3-Oxoadipyl-CoA <=> 3-Oxoadipate. Succinyl-CoA + 3-Oxoadipate <=> Succinate + 3-Oxoadipyl-CoA (R02990, EC 2.8.3.6). Catalysed by 3-oxoadipate CoA-transferase, alpha subunit: LUW96_22515; 3-oxoadipate CoA-transferase, beta subunit: LUW96_22510.
3,4-Dihydroxyphenylacetaldehyde <=> 3,4-Dihydroxyphenylacetate. 3,4-Dihydroxyphenylacetaldehyde + NAD+ + H2O <=> 3,4-Dihydroxyphenylacetate + NADH + H+ (R03300, EC 1.2.1.39). Catalysed by phenylacetaldehyde dehydrogenase: LUW96_19690.
3-Hydroxyanthranilate <=> Cinnavalininate. 2 3-Hydroxyanthranilate + 4 Oxygen <=> Cinnavalininate + 2 Superoxide + 2 Hydrogen peroxide + 2 H+ (R02670, EC 1.11.1.21, 1.11.1.6). Catalysed by catalase: katE (LUW96_18595), LUW96_26855; catalase-peroxidase: katG.
Nicotinate D-ribonucleotide <=> Nicotinate. Nicotinate D-ribonucleotide + Diphosphate + ADP + Orthophosphate <=> Nicotinate + 5-Phospho-alpha-D-ribose 1-diphosphate + ATP + H2O + H+ (R01724, EC 6.3.4.21). Catalysed by nicotinate phosphoribosyltransferase: pncB (LUW96_16845).
Nicotinate <=> Nicotinamide. Nicotinamide + H2O <=> Nicotinate + Ammonia (R01268, EC 3.5.1.19). Catalysed by nicotinamidase/pyrazinamidase: pncA (LUW96_18420).
Nicotinate D-ribonucleotide <=> Deamino-NAD+. Deamino-NAD+ + H2O <=> AMP + Nicotinate D-ribonucleotide (R03004, EC 3.6.1.22, 3.6.1.9). Catalysed by NAD+ diphosphatase: nudC (LUW96_08035); nucleoside triphosphate diphosphatase: mazG.
Nicotinate D-ribonucleotide <=> Nicotinate D-ribonucleoside. Nicotinate D-ribonucleotide + H2O <=> Nicotinate D-ribonucleoside + Orthophosphate (R03346, EC 3.1.3.5). Catalysed by 5'-nucleotidase: LUW96_15075; 5'/3'-nucleotidase: surE; 5'-nucleotidase / UDP-sugar diphosphatase: ushA.
Nicotinate D-ribonucleoside <=> Nicotinate. Nicotinate D-ribonucleoside + Orthophosphate <=> Nicotinate + alpha-D-Ribose 1-phosphate + H+ (R02295, EC 2.4.2.1). Catalysed by purine-nucleoside phosphorylase: xapA; purine-nucleoside phosphorylase: deoD.
NAD+ <=> NADP+. ATP + NAD+ <=> ADP + NADP+ (R00104, EC 2.7.1.23). Catalysed by NAD+ kinase: nadK (LUW96_00140).
NAD+ <=> NADP+. NADPH + NAD+ <=> NADP+ + NADH (R00112, EC 1.6.1.1). Catalysed by NAD(P) transhydrogenase: sthA (LUW96_07335).
NAD+ <=> Nicotinamide. NAD+ + Histone N6-acetyl-L-lysine + H2O <=> Nicotinamide + Histone-L-lysine + O-Acetyl-ADP-ribose + H+ (R10633, EC 2.3.1.286). Catalysed by NAD-dependent protein deacetylase/lipoamidase: cobB (LUW96_18065).
NAD+ <=> Nicotinamide. NAD+ + Protein N6-acetyl-L-lysine + H2O <=> Nicotinamide + Protein lysine + O-Acetyl-ADP-ribose + H+ (R10634, EC 2.3.1.286). Catalysed by NAD-dependent protein deacetylase/lipoamidase: cobB.
NAD+ <=> NADP+. NADPH + NAD+ + H+ <=> NADP+ + NADH + H+ (R13176, EC 7.1.1.1). Catalysed by proton-translocating NAD(P)+ transhydrogenase subunit alpha: pntA (LUW96_22575); proton-translocating NAD(P)+ transhydrogenase subunit beta: pntB (LUW96_22570).
dGDP <=> dGTP. dGTP + Pyruvate <=> dGDP + Phosphoenolpyruvate (R01858, EC 2.7.1.40). Catalysed by pyruvate kinase: pykF, pyk.
dGDP <=> dGMP. ATP + dGMP <=> ADP + dGDP (R02090, EC 2.7.4.8). Catalysed by guanylate kinase: gmk.
dCDP <=> dCMP. ATP + dCMP <=> ADP + dCDP (R01665, EC 2.7.4.25). Catalysed by CMP/dCMP kinase: cmk.
L-Galactonate <=> D-Tagaturonate. L-Galactonate + NAD+ <=> D-Tagaturonate + NADH + H+ (R12146, EC 1.1.1.414). Catalysed by L-galactonate 5-dehydrogenase: LUW96_10390.
L-Alanine <=> D-Alanine (R00401, EC 5.1.1.1). Catalysed by alanine racemase: alr (LUW96_08455), dadX (LUW96_24105), alr (LUW96_28500).
Formate <=> CO2. Formate + NAD+ <=> H+ + CO2 + NADH (R00519, EC 1.17.1.9). Catalysed by formate dehydrogenase major subunit: fdnG (LUW96_06925); formate dehydrogenase iron-sulfur subunit: fdxH (LUW96_06920), fdxH (LUW96_25810); formate dehydrogenase subunit gamma: fdoI (LUW96_06915), fdoI (LUW96_25805).
L-Citrulline <=> L-Arginine. L-Arginine + H2O <=> L-Citrulline + Ammonia (R00552, EC 3.5.3.6). Catalysed by arginine deiminase: LUW96_19675.
4-Guanidinobutanamide <=> 4-Guanidinobutanoate. 4-Guanidinobutanamide + H2O <=> 4-Guanidinobutanoate + Ammonia (R03180, EC 3.5.1.4). Catalysed by amidase: LUW96_10065, LUW96_14445, LUW96_21045.
4-Guanidinobutanoate <=> 4-Aminobutanoate. 4-Guanidinobutanoate + H2O <=> 4-Aminobutanoate + Urea (R01990, EC 3.5.3.7). Catalysed by guanidinobutyrase: speB (LUW96_00335).
L-Arginine <=> D-Arginine (R00567, EC 5.1.1.10). Catalysed by amino-acid racemase: LUW96_01795.
Indole <=> L-Tryptophan. L-Tryptophan + H2O <=> Indole + Pyruvate + Ammonia (R00673, EC 4.1.99.1). Catalysed by tryptophanase: tnaA (LUW96_09955).
Indole <=> L-Tryptophan. L-Serine + Indole <=> L-Tryptophan + H2O (R00674, EC 4.2.1.20). Catalysed by tryptophan synthase alpha chain: trpA; tryptophan synthase beta chain: trpB.
3-Dehydroshikimate <=> Shikimate. Shikimate + PQQ <=> 3-Dehydroshikimate + PQQH2 (R02415, EC 1.1.5.8). Catalysed by quinate dehydrogenase (quinone): LUW96_20130, LUW96_23075.
Pyridoxal phosphate <=> Pyridoxamine phosphate. Pyridoxamine phosphate + H2O + Oxygen <=> Pyridoxal phosphate + Ammonia + Hydrogen peroxide (R00277, EC 1.4.3.5). Catalysed by pyridoxamine 5'-phosphate oxidase: pdxH.
Pyridoxamine phosphate <=> Pyridoxamine. ATP + Pyridoxamine <=> ADP + Pyridoxamine phosphate (R02493, EC 2.7.1.35). Catalysed by pyridoxine kinase: pdxY, pdxK.
D-Glucono-1,5-lactone <=> D-Glucose. D-Glucose + Ubiquinone <=> D-Glucono-1,5-lactone + Ubiquinol (R06620, EC 1.1.5.2). Catalysed by quinoprotein glucose dehydrogenase: LUW96_11390.
D-Gluconic acid <=> 6-Phospho-D-gluconate. ATP + D-Gluconic acid <=> ADP + 6-Phospho-D-gluconate (R01737, EC 2.7.1.12). Catalysed by gluconokinase: gntK (LUW96_04775).
2-Dehydro-3-deoxy-D-gluconate <=> (4S)-4,6-Dihydroxy-2,5-dioxohexanoate. 2-Dehydro-3-deoxy-D-gluconate + NAD+ <=> (4S)-4,6-Dihydroxy-2,5-dioxohexanoate + NADH + H+ (R01542, EC 1.1.1.127). Catalysed by 2-dehydro-3-deoxy-D-gluconate 5-dehydrogenase: kduD (LUW96_01855), kduD (LUW96_18615).
O-Phospho-L-serine <=> L-Cysteine. O-Phospho-L-serine + Hydrogen sulfide <=> L-Cysteine + Orthophosphate (R07274, EC 2.5.1.47). Catalysed by cysteine synthase: LUW96_13130, cysK.
Thiamine <=> 5-(2-Hydroxyethyl)-4-methylthiazole + 4-Amino-5-hydroxymethyl-2-methylpyrimidine. Thiamine + H2O <=> 4-Amino-5-hydroxymethyl-2-methylpyrimidine + 5-(2-Hydroxyethyl)-4-methylthiazole + H+ (R02133, EC 3.5.99.2). Catalysed by thiaminase (transcriptional activator TenA): LUW96_20875, LUW96_21235.
Thiamine <=> Thiamin monophosphate. ATP + Thiamine <=> ADP + Thiamin monophosphate (R02134, EC 2.7.1.89). Catalysed by thiamine kinase: thiK (LUW96_17990).
4-Amino-5-aminomethyl-2-methylpyrimidine <=> 4-Amino-5-hydroxymethyl-2-methylpyrimidine. 4-Amino-5-aminomethyl-2-methylpyrimidine + H2O <=> 4-Amino-5-hydroxymethyl-2-methylpyrimidine + Ammonia (R09993, EC 3.5.99.2). Catalysed by thiaminase (transcriptional activator TenA): LUW96_20875, LUW96_21235.
Thymine <=> Thymidine. Thymidine + Orthophosphate <=> Thymine + 2-Deoxy-D-ribose 1-phosphate (R01570, EC 2.4.2.2, 2.4.2.4). Catalysed by thymidine phosphorylase: deoA (LUW96_10585); purine/pyrimidine-nucleoside phosphorylase: ppnP.
Thymidine <=> dTMP. ATP + Thymidine <=> ADP + dTMP (R01567, EC 2.7.1.21). Catalysed by thymidine kinase: tdk (LUW96_23665).
dTTP <=> dTMP. dTTP + H2O <=> dTMP + Diphosphate (R11323, EC 3.6.1.9, 3.6.1.-). Catalysed by nucleoside triphosphate diphosphatase: mazG; nucleoside triphosphate pyrophosphatase: LUW96_04035.
dTMP <=> Thymine. dTMP + H2O <=> Thymine + 2-Deoxy-D-ribose 1-phosphate (R12956, EC 3.2.2.10). Catalysed by pyrimidine/purine-5'-nucleotide nucleosidase: ppnN.
Thymidine <=> dTMP. dTMP + H2O <=> Thymidine + Orthophosphate (R01569, EC 3.1.3.5, 3.1.3.89, 3.1.3.-). Catalysed by 5'-nucleotidase: LUW96_15075; 5'/3'-nucleotidase: surE; 5'-deoxynucleotidase: yfbR; pyrimidine 5'-nucleotidase: yjjG; 5'-nucleotidase / UDP-sugar diphosphatase: ushA.
7,8-Diaminononanoate <=> 8-Amino-7-(carboxyamino)nonanoate. 7,8-Diaminononanoate + CO2 <=> 8-Amino-7-(carboxyamino)nonanoate (R12933, EC 6.3.3.3). Catalysed by dethiobiotin synthetase: bioD.
3-Hydroxypimeloyl-CoA <=> 3-Oxopimeloyl-CoA. 3-Hydroxypimeloyl-CoA + NAD+ <=> 3-Oxopimeloyl-CoA + NADH + H+ (R05305, EC 1.1.1.35). Catalysed by 3-hydroxyacyl-CoA dehydrogenase / enoyl-CoA hydratase / 3-hydroxybutyryl-CoA epimerase: fadJ; 3-hydroxyacyl-CoA dehydrogenase / enoyl-CoA hydratase / 3-hydroxybutyryl-CoA epimerase / enoyl-CoA isomerase: fadB.
3-Oxopimeloyl-CoA <=> Glutaryl-CoA. 3-Oxopimeloyl-CoA + CoA <=> Glutaryl-CoA + Acetyl-CoA (R05586, EC 2.3.1.16). Catalysed by acetyl-CoA acyltransferase: fadA, fadI.
Biotin <=> Biotinyl-5'-AMP. ATP + Biotin <=> Diphosphate + Biotinyl-5'-AMP (R01074, EC 6.3.4.15). Catalysed by BirA family transcriptional regulator, biotin operon repressor / biotin---[acetyl-CoA-carboxylase] ligase: birA (LUW96_07900).
Biotinyl-5'-AMP <=> Holo-[carboxylase]. Biotinyl-5'-AMP + Apo-[carboxylase] <=> AMP + Holo-[carboxylase] (R05145, EC 6.3.4.15). Catalysed by BirA family transcriptional regulator, biotin operon repressor / biotin---[acetyl-CoA-carboxylase] ligase: birA.
Allantoate <=> (S)-Ureidoglycine. Allantoate + H2O <=> (S)-Ureidoglycine + Ammonia + CO2 (R02423, EC 3.5.3.9). Catalysed by allantoate deiminase: allC (LUW96_13560), hpxK (LUW96_17440).
(S)-Ureidoglycine <=> (S)-Ureidoglycolate. (S)-Ureidoglycine + H2O <=> (S)-Ureidoglycolate + Ammonia (R05554, EC 3.5.3.26). Catalysed by (S)-ureidoglycine aminohydrolase: allE (LUW96_13555).
(S)-Ureidoglycolate <=> Urea. (S)-Ureidoglycolate <=> Glyoxylate + Urea (R00776, EC 4.3.2.3). Catalysed by ureidoglycolate lyase: allA (LUW96_13505).
Urea <=> Urea-1-carboxylate. ATP + Urea + HCO3- <=> ADP + Orthophosphate + Urea-1-carboxylate (R00774, EC 6.3.4.6). Catalysed by urea/guanidine carboxylase: uca (LUW96_20820).
Urea-1-carboxylate <=> CO2. Urea-1-carboxylate + H2O <=> 2 CO2 + 2 Ammonia (R00005, EC 3.5.1.54). Catalysed by allophanate hydrolase: atzF (LUW96_20825).
Urea <=> HCO3-. Urea + 2 H2O <=> HCO3- + 2 Ammonia (R13420, EC 3.5.1.5). Catalysed by urease subunit alpha: ureC (LUW96_03030); urease subunit beta: LUW96_03025; urease subunit gamma: LUW96_03020.
HCO3- <=> CO2. HCO3- + H+ <=> CO2 + H2O (R10092, EC 4.2.1.1). Catalysed by carbonic anhydrase: can (LUW96_11400), LUW96_23025; carbonic anhydrase: LUW96_04100.
(S)-Ureidoglycolate <=> Oxalureate. (S)-Ureidoglycolate + NAD+ <=> Oxalureate + NADH + H+ (R02935, EC 1.1.1.350). Catalysed by ureidoglycolate dehydrogenase (NAD+): allD (LUW96_13565).
(S)-Ureidoglycolate <=> Oxalureate. (S)-Ureidoglycolate + NADP+ <=> Oxalureate + NADPH + H+ (R02936, EC 1.1.1.154). Catalysed by ureidoglycolate dehydrogenase (NAD+): allD.
(S)-Ureidoglycine <=> Glycine. (S)-Ureidoglycine + Glyoxylate <=> Glycine + Oxalureate (R10908, EC 2.6.1.112). Catalysed by (S)-ureidoglycine---glyoxylate transaminase: LUW96_17435.
Starch <=> Dextrin. Starch <=> Dextrin + Maltose (R02112, EC 3.2.1.1). Catalysed by alpha-amylase: LUW96_05590, amyA (LUW96_24770); maltose alpha-D-glucosyltransferase / alpha-amylase: LUW96_22955.
Maltodextrin <=> Maltose. Maltodextrin + H2O <=> Maltose (R11262, EC 3.2.1.1). Catalysed by alpha-amylase: LUW96_05590, amyA; maltose alpha-D-glucosyltransferase / alpha-amylase: LUW96_22955.
Maltose <=> D-Glucose. Maltose + H2O <=> 2 D-Glucose (R00028, EC 3.2.1.20). Catalysed by alpha-glucosidase: malZ, LUW96_15995, LUW96_22985.
Maltose <=> alpha,alpha-Trehalose (R01557, EC 5.4.99.16). Catalysed by maltose alpha-D-glucosyltransferase / alpha-amylase: LUW96_22955.
Maltose <=> D-Glucose. Amylose + n D-Glucose <=> n Maltose (R05196, EC 2.4.1.25). Catalysed by 4-alpha-glucanotransferase: malQ.
Tetrahydrobiopterin <=> 7,8-Dihydrobiopterin. Tetrahydrobiopterin + NADP+ <=> 7,8-Dihydrobiopterin + NADPH + H+ (R11765, EC 1.5.1.3). Catalysed by dihydrofolate reductase: folA.
L-Ornithine <=> L-Proline. L-Ornithine <=> L-Proline + Ammonia (R00671, EC 4.3.1.12). Catalysed by ornithine cyclodeaminase: LUW96_28450.
O-Acetyl-L-serine <=> S-Sulfo-L-cysteine. O-Acetyl-L-serine + Thiosulfate <=> S-Sulfo-L-cysteine + Acetate (R03132, EC 2.5.1.144). Catalysed by S-sulfo-L-cysteine synthase (O-acetyl-L-serine-dependent): cysM (LUW96_27545).
Naringenin <=> Naringenin 7-O-beta-D-glucoside. Naringenin 7-O-beta-D-glucoside + H2O <=> Naringenin + beta-D-Glucose (R13081, EC 3.2.1.21). Catalysed by beta-glucosidase: LUW96_18725, LUW96_24070, bglX.
N-Acetylneuraminate <=> N-Acetyl-D-mannosamine. N-Acetylneuraminate <=> N-Acetyl-D-mannosamine + Pyruvate (R01811, EC 4.1.3.3). Catalysed by N-acetylneuraminate lyase: LUW96_06555, LUW96_09850.
Tyramine <=> 4-Hydroxyphenylacetaldehyde. Tyramine + H2O + Oxygen <=> 4-Hydroxyphenylacetaldehyde + Ammonia + Hydrogen peroxide (R02382, EC 1.4.3.21). Catalysed by primary-amine oxidase: tynA.
L-2,4-Diaminobutanoate <=> 1,3-Diaminopropane. L-2,4-Diaminobutanoate <=> 1,3-Diaminopropane + CO2 (R07650, EC 4.1.1.86). Catalysed by L-2,4-diaminobutyrate decarboxylase: LUW96_20850.
1,3-Diaminopropane <=> 3-Aminopropanal. 1,3-Diaminopropane + Oxygen + H2O <=> 3-Aminopropanal + Ammonia + Hydrogen peroxide (R03139, EC 1.4.3.21). Catalysed by primary-amine oxidase: tynA.
(S)-4-Hydroxymandelonitrile <=> Dhurrin. Dhurrin + H2O <=> (S)-4-Hydroxymandelonitrile + beta-D-Glucose (R10035, EC 3.2.1.21). Catalysed by beta-glucosidase: LUW96_18725, LUW96_24070, bglX.
Galactosylceramide <=> Sulfatide. Sulfatide + H2O <=> Galactosylceramide + Sulfate (R04856, EC 3.1.6.1). Catalysed by arylsulfatase: LUW96_24870.
Reduced FMN <=> FMN. Reduced FMN + NADP+ <=> FMN + NADPH + H+ (R05706, EC 1.5.1.38). Catalysed by FMN reductase: ssuE.
Reduced FMN <=> Prenylated FMNH2. Dimethylallyl phosphate + Reduced FMN <=> Prenylated FMNH2 + Orthophosphate (R11225, EC 2.5.1.129). Catalysed by flavin prenyltransferase: LUW96_01090, LUW96_27180.
2-Hydroxyhepta-2,4-dienedioate <=> 2,4-Dihydroxyhept-2-enedioate. 2-Hydroxyhepta-2,4-dienedioate + H2O <=> 2,4-Dihydroxyhept-2-enedioate (R06897, EC 4.2.1.-). Catalysed by 2-oxo-hept-3-ene-1,7-dioate hydratase: hpaH (LUW96_10300).
2-Oxohept-3-enedioate <=> 2,4-Dihydroxyhept-2-enedioate. 2-Oxohept-3-enedioate + H2O <=> 2,4-Dihydroxyhept-2-enedioate (R04132, EC 4.2.1.-). Catalysed by 2-oxo-hept-3-ene-1,7-dioate hydratase: hpaH.
L-Ribulose 5-phosphate <=> L-Ribulose. ATP + L-Ribulose <=> ADP + L-Ribulose 5-phosphate (R02439, EC 2.7.1.16). Catalysed by L-ribulokinase: araB.
S-(Hydroxymethyl)glutathione <=> S-Formylglutathione. S-(Hydroxymethyl)glutathione + NAD+ <=> S-Formylglutathione + NADH + H+ (R06983, EC 1.1.1.284). Catalysed by S-(hydroxymethyl)glutathione dehydrogenase / alcohol dehydrogenase: LUW96_20120.
S-Formylglutathione <=> Formate. S-Formylglutathione + H2O <=> Formate + Glutathione (R00527, EC 3.1.2.12). Catalysed by S-formylglutathione hydrolase: fghA (LUW96_26490).
Molybdoenzyme molybdenum cofactor <=> Guanylyl molybdenum cofactor. Molybdoenzyme molybdenum cofactor + GTP <=> Guanylyl molybdenum cofactor + Diphosphate (R11581, EC 2.7.7.77). Catalysed by molybdenum cofactor guanylyltransferase: mobA (LUW96_06815).
Molybdoenzyme molybdenum cofactor <=> Cytidylyl molybdenum cofactor. Molybdoenzyme molybdenum cofactor + CTP <=> Cytidylyl molybdenum cofactor + Diphosphate (R11582, EC 2.7.7.76). Catalysed by molybdenum cofactor cytidylyltransferase: LUW96_23970.
Ureidoacrylate <=> Aminoacrylate. Ureidoacrylate + H2O <=> Aminoacrylate + Carbamate (R09980, EC 3.5.1.110). Catalysed by ureidoacrylate peracid hydrolase: rutB.
Dopamine <=> 3,4-Dihydroxyphenylacetaldehyde. Dopamine + H2O + Oxygen <=> 3,4-Dihydroxyphenylacetaldehyde + Ammonia + Hydrogen peroxide (R04300, EC 1.4.3.21). Catalysed by primary-amine oxidase: tynA.
5-Oxoproline <=> L-Glutamate. ATP + 5-Oxoproline + 2 H2O <=> ADP + Orthophosphate + L-Glutamate (R00251, EC 3.5.2.9). Catalysed by 5-oxoprolinase (ATP-hydrolysing) subunit A: pxpA (LUW96_15270); 5-oxoprolinase (ATP-hydrolysing) subunit B: pxpB (LUW96_15260); 5-oxoprolinase (ATP-hydrolysing) subunit C: LUW96_15265.
Propanoate <=> Propanoyl-CoA. ATP + Propanoate + CoA <=> AMP + Diphosphate + Propanoyl-CoA (R00925, EC 6.2.1.1, 6.2.1.17). Catalysed by acetyl-CoA synthetase: acs; propionyl-CoA synthetase: LUW96_28345.
Propanoate <=> Propanoyl-CoA. Acetyl-CoA + Propanoate <=> Acetate + Propanoyl-CoA (R00928, EC 2.8.3.1). Catalysed by propionate CoA-transferase: LUW96_02115.
Propanoate <=> Propanoyl phosphate. ATP + Propanoate <=> ADP + Propanoyl phosphate (R01353, EC 2.7.2.1, 2.7.2.15). Catalysed by acetate kinase: ackA; propionate kinase: LUW96_01635.
D-Tagatose 6-phosphate <=> D-Tagatose 1,6-bisphosphate. D-Tagatose 6-phosphate + ATP <=> D-Tagatose 1,6-bisphosphate + ADP (R03236, EC 2.7.1.11). Catalysed by 6-phosphofructokinase 1: LUW96_06985, pfkA; 6-phosphofructokinase 2: pfkB.
D-Tagatose 1,6-bisphosphate <=> D-Glyceraldehyde 3-phosphate. D-Tagatose 1,6-bisphosphate <=> Glycerone phosphate + D-Glyceraldehyde 3-phosphate (R01069, EC 4.1.2.40). Catalysed by tagatose 1,6-diphosphate aldolase GatY/KbaY: LUW96_03395; D-tagatose-1,6-bisphosphate aldolase subunit GatZ/KbaZ: gatZ (LUW96_03415).
D-Tagatose 6-phosphate <=> D-Tagatose 1,6-bisphosphate. CTP + D-Tagatose 6-phosphate <=> CDP + D-Tagatose 1,6-bisphosphate (R03237, EC 2.7.1.11). Catalysed by 6-phosphofructokinase 1: LUW96_06985, pfkA; 6-phosphofructokinase 2: pfkB.
D-Tagatose 6-phosphate <=> D-Tagatose 1,6-bisphosphate. UTP + D-Tagatose 6-phosphate <=> UDP + D-Tagatose 1,6-bisphosphate (R03238, EC 2.7.1.11). Catalysed by 6-phosphofructokinase 1: LUW96_06985, pfkA; 6-phosphofructokinase 2: pfkB.
D-Tagatose 6-phosphate <=> D-Tagatose 1,6-bisphosphate. ITP + D-Tagatose 6-phosphate <=> IDP + D-Tagatose 1,6-bisphosphate (R03239, EC 2.7.1.11). Catalysed by 6-phosphofructokinase 1: LUW96_06985, pfkA; 6-phosphofructokinase 2: pfkB.
